One subsystem of The Consensus Genome-Scale Metabolic Model of Yeast (hongzhonglu/digital_cell_course), a genome-scale metabolic model of Saccharomyces cerevisiae S288C: 41 reactions and 1 gene.

reaction | equation | compartment | EC | gene rule | PMID
ceramide-2' (sphinganine:n-C24:0OH) transport | ceramide-2' (C24) [endoplasmic reticulum] ⇌ ceramide-2' (C24) [Golgi] | several | - | - | 12484746
ceramide-2' (sphinganine:n-C26:0OH) transport | ceramide-2' (C26) [endoplasmic reticulum] ⇌ ceramide-2' (C26) [Golgi] | several | - | - | 12484746
ceramide-3 (Phytosphingosine:n-C24:0OH) transport | ceramide-3 (C24) [endoplasmic reticulum] ⇌ ceramide-3 (C24) [Golgi] | several | - | - | 12484746
ceramide-3 (Phytosphingosine:n-C26:0OH) transport | ceramide-3 (C26) [endoplasmic reticulum] ⇌ ceramide-3 (C26) [Golgi] | several | - | - | 12484746
ceramide transport | ceramide-1 (C24) [Golgi] ⇌ ceramide-1 (C24) [endoplasmic reticulum] | several | - | - | -
ceramide transport | ceramide-2 (C24) [Golgi] ⇌ ceramide-2 (C24) [endoplasmic reticulum] | several | - | - | -
ceramide transport | ceramide-4 (C24) [Golgi] ⇌ ceramide-4 (C24) [endoplasmic reticulum] | several | - | - | -
ceramide transport | ceramide-1 (C26) [Golgi] ⇌ ceramide-1 (C26) [endoplasmic reticulum] | several | - | - | -
ceramide transport | ceramide-2 (C26) [Golgi] ⇌ ceramide-2 (C26) [endoplasmic reticulum] | several | - | - | -
ceramide transport | ceramide-4 (C26) [Golgi] ⇌ ceramide-4 (C26) [endoplasmic reticulum] | several | - | - | -
IPC transport | inositol-P-ceramide A (C24) [Golgi] ⇌ inositol-P-ceramide A (C24) [endoplasmic reticulum] | several | - | - | -
IPC transport | inositol-P-ceramide B (C24) [Golgi] ⇌ inositol-P-ceramide B (C24) [endoplasmic reticulum] | several | - | - | -
IPC transport | inositol-P-ceramide B' (C24) [Golgi] ⇌ inositol-P-ceramide B' (C24) [endoplasmic reticulum] | several | - | - | -
IPC transport | inositol-P-ceramide C (C24) [Golgi] ⇌ inositol-P-ceramide C (C24) [endoplasmic reticulum] | several | - | - | -
IPC transport | inositol-P-ceramide D (C24) [Golgi] ⇌ inositol-P-ceramide D (C24) [endoplasmic reticulum] | several | - | - | -
IPC transport | inositol-P-ceramide A (C26) [Golgi] ⇌ inositol-P-ceramide A (C26) [endoplasmic reticulum] | several | - | - | -
IPC transport | inositol-P-ceramide B (C26) [Golgi] ⇌ inositol-P-ceramide B (C26) [endoplasmic reticulum] | several | - | - | -
IPC transport | inositol-P-ceramide B' (C26) [Golgi] ⇌ inositol-P-ceramide B' (C26) [endoplasmic reticulum] | several | - | - | -
IPC transport | inositol-P-ceramide C (C26) [Golgi] ⇌ inositol-P-ceramide C (C26) [endoplasmic reticulum] | several | - | - | -
IPC transport | inositol-P-ceramide D (C26) [Golgi] ⇌ inositol-P-ceramide D (C26) [endoplasmic reticulum] | several | - | - | -
M(IP)2C transport | inositol phosphomannosylinositol phosphoceramide A (C24) [Golgi] ⇌ inositol phosphomannosylinositol phosphoceramide A (C24) [endoplasmic reticulum] | several | - | - | -
M(IP)2C transport | inositol phosphomannosylinositol phosphoceramide B (C24) [Golgi] ⇌ inositol phosphomannosylinositol phosphoceramide B (C24) [endoplasmic reticulum] | several | - | - | -
M(IP)2C transport | inositol phosphomannosylinositol phosphoceramide B' (C24) [Golgi] ⇌ inositol phosphomannosylinositol phosphoceramide B' (C24) [endoplasmic reticulum] | several | - | - | -
M(IP)2C transport | inositol phosphomannosylinositol phosphoceramide C (C24) [Golgi] ⇌ inositol phosphomannosylinositol phosphoceramide C (C24) [endoplasmic reticulum] | several | - | - | -
M(IP)2C transport | inositol phosphomannosylinositol phosphoceramide D (C24) [Golgi] ⇌ inositol phosphomannosylinositol phosphoceramide D (C24) [endoplasmic reticulum] | several | - | - | -
M(IP)2C transport | inositol phosphomannosylinositol phosphoceramide A (C26) [Golgi] ⇌ inositol phosphomannosylinositol phosphoceramide A (C26) [endoplasmic reticulum] | several | - | - | -
M(IP)2C transport | inositol phosphomannosylinositol phosphoceramide B (C26) [Golgi] ⇌ inositol phosphomannosylinositol phosphoceramide B (C26) [endoplasmic reticulum] | several | - | - | -
M(IP)2C transport | inositol phosphomannosylinositol phosphoceramide B' (C26) [Golgi] ⇌ inositol phosphomannosylinositol phosphoceramide B' (C26) [endoplasmic reticulum] | several | - | - | -
M(IP)2C transport | inositol phosphomannosylinositol phosphoceramide C (C26) [Golgi] ⇌ inositol phosphomannosylinositol phosphoceramide C (C26) [endoplasmic reticulum] | several | - | - | -
M(IP)2C transport | inositol phosphomannosylinositol phosphoceramide D (C26) [Golgi] ⇌ inositol phosphomannosylinositol phosphoceramide D (C26) [endoplasmic reticulum] | several | - | - | -
MIPC transport | mannosylinositol phosphorylceramide A (C24) [Golgi] ⇌ mannosylinositol phosphorylceramide A (C24) [endoplasmic reticulum] | several | - | - | -
MIPC transport | mannosylinositol phosphorylceramide B (C24) [Golgi] ⇌ mannosylinositol phosphorylceramide B (C24) [endoplasmic reticulum] | several | - | - | -
MIPC transport | mannosylinositol phosphorylceramide B' (C24) [Golgi] ⇌ mannosylinositol phosphorylceramide B' (C24) [endoplasmic reticulum] | several | - | - | -
MIPC transport | mannosylinositol phosphorylceramide C (C24) [Golgi] ⇌ mannosylinositol phosphorylceramide C (C24) [endoplasmic reticulum] | several | - | - | -
MIPC transport | mannosylinositol phosphorylceramide D (C24) [Golgi] ⇌ mannosylinositol phosphorylceramide D (C24) [endoplasmic reticulum] | several | - | - | -
MIPC transport | mannosylinositol phosphorylceramide A (C26) [Golgi] ⇌ mannosylinositol phosphorylceramide A (C26) [endoplasmic reticulum] | several | - | - | -
MIPC transport | mannosylinositol phosphorylceramide B (C26) [Golgi] ⇌ mannosylinositol phosphorylceramide B (C26) [endoplasmic reticulum] | several | - | - | -
MIPC transport | mannosylinositol phosphorylceramide B' (C26) [Golgi] ⇌ mannosylinositol phosphorylceramide B' (C26) [endoplasmic reticulum] | several | - | - | -
MIPC transport | mannosylinositol phosphorylceramide C (C26) [Golgi] ⇌ mannosylinositol phosphorylceramide C (C26) [endoplasmic reticulum] | several | - | - | -
MIPC transport | mannosylinositol phosphorylceramide D (C26) [Golgi] ⇌ mannosylinositol phosphorylceramide D (C26) [endoplasmic reticulum] | several | - | - | -
UDP-N-acetylglucosamine transporter YEA4 | UDP-N-acetyl-alpha-D-glucosamine [endoplasmic reticulum] ⇌ UDP-N-acetyl-alpha-D-glucosamine [Golgi] | several | - | YEA4 | -

Subsystem: Transport [er, g]